A KEGG organism pathway
Organism: Nonomuraea coxensis (Prokaryotes > Bacteria > Actinomycetota > Nonomuraea)
Genes are placed on KEGG's reference pathway by orthology. The organism may not use every step.

## Reaction sequence 1 (genes listed for only part of it)
Step 1: Sulfate => Adenylyl sulfate. ATP + Sulfate <=> Diphosphate + Adenylyl sulfate (R00529, EC 2.7.7.4). Catalysed by sulfate adenylyltransferase subunit 1: cysNC (Nocox_37525); sulfate adenylyltransferase subunit 2: cysD (Nocox_37530); sulfate adenylyltransferase: sat_cysC (Nocox_37465).
Step 2: Adenylyl sulfate => 3'-Phosphoadenylyl sulfate. Reaction R00509. No gene is listed for this step.
Step 3: 3'-Phosphoadenylyl sulfate => Sulfite. Thioredoxin + 3'-Phosphoadenylyl sulfate <=> Thioredoxin disulfide + Sulfite + Adenosine 3',5'-bisphosphate (R02021, EC 1.8.4.8). Catalysed by phosphoadenosine phosphosulfate reductase: cysH (Nocox_29790).
Step 4: Sulfite => Hydrogen sulfide. Hydrogen sulfide + 6 Oxidized ferredoxin + 3 H2O <=> Sulfite + 6 Reduced ferredoxin + 6 H+ (R00859, EC 1.8.7.1). Catalysed by sulfite reductase (ferredoxin): sir (Nocox_29780).

## Further reactions
  Hydrogen sulfide => L-Cysteine. O-Acetyl-L-serine + Hydrogen sulfide <=> L-Cysteine + Acetate (R00897, EC 2.5.1.47). Catalysed by cysteine synthase: cysK (Nocox_04655), sbnA3 (Nocox_34855).

Name of this pathway: Sulfur cycle - Nonomuraea coxensis
KEGG pathway ncx01320
Class: Pathway map
